KBase model GCF_000015125.1: Riboflavin metabolism
Organism: Chlorobium phaeobacteroides DSM 266
9 reactions and 5 genes.
The model file names no subsystems; reactions are grouped by the subsystem or pathway that their identifiers have in BiGG, VMH, KEGG or MetaCyc, so a group may be only a fragment of its pathway.

1. D-ribulose 5-phosphate formate-lyase (L-3,4-dihydroxybutan-2-one 4-phosphate-forming) (rxn05040_c0), EC 4.1.99.12
   D-Ribulose5-phosphate => Formate + H+ + 3-4-dihydroxy-2-butanone4-phosphate  (cytosol)
   Genes: CPHA266_RS03125

2. 5-amino-6-(D-ribitylamino)uracil butanedionetransferase (rxn03080_c0), EC 2.5.1.78
   4--1-D-Ribitylamino-5-aminouracil + 3-4-dihydroxy-2-butanone4-phosphate <=> 2 H2O + Phosphate + H+ + 6-7-Dimethyl-8--1-D-ribityllumazine  (cytosol)
   Genes: CPHA266_RS13210

3. 6,7-Dimethyl-8-(1-D-ribityl)lumazine:6,7-dimethyl-8-(1-D-ribityl)lumazine 2,3-butanediyltransferase (rxn00048_c0), EC 2.5.1.9
   H+ + 2 6-7-Dimethyl-8--1-D-ribityllumazine => Riboflavin + 4--1-D-Ribitylamino-5-aminouracil  (cytosol)
   Genes: CPHA266_RS04955

4. ATP:riboflavin 5'-phosphotransferase (rxn00392_c0), EC 2.7.1.26
   ATP + Riboflavin <=> ADP + FMN + H+  (cytosol)
   Genes: CPHA266_RS01915

5. ATP:FMN adenylyltransferase (rxn00122_c0), EC 2.7.7.2
   ATP + FMN => PPi + FAD  (cytosol)
   Genes: CPHA266_RS01915

6. GTP 7,8-8,9-dihydrolase (diphosphate-forming) (rxn00300_c0), EC 3.5.4.25
   3 H2O + GTP => PPi + Formate + 3 H+ + 2,5-Diamino-6-(5'-phosphoribosylamino)-4-pyrimidineone  (cytosol)
   Genes: CPHA266_RS03125

7. 2,5-Diamino-6-hydroxy-4-(5-phosphoribosylamino)-pyrimidine 2-aminohydrolase (rxn02475_c0), EC 3.5.4.26
   H2O + H+ + 2,5-Diamino-6-(5'-phosphoribosylamino)-4-pyrimidineone => NH3 + 5-Amino-6--5-phosphoribosylaminouracil  (cytosol)
   Genes: CPHA266_RS04915

8. 5-amino-6-(5-phosphoribitylamino)uracil:NADP+ 1'-oxidoreductase (rxn02474_c0), EC 1.1.1.193
   NADP + 5-Amino-6--5-phosphoribitylaminouracil <=> NADPH + H+ + 5-Amino-6--5-phosphoribosylaminouracil  (cytosol)
   Genes: CPHA266_RS04915

9. pyrimidine phosphatase (rxn05039_c0), EC 3.1.3.-, 3.1.3.104
   H2O + 5-Amino-6--5-phosphoribitylaminouracil => Phosphate + 4--1-D-Ribitylamino-5-aminouracil  (cytosol)